One subsystem of 4_gapfilling_aucome (AuReMe/MeneVal), a genome-scale metabolic model of an organism or community that the file does not name: 4 reactions and 3 genes.

reaction | equation | compartment | EC | gene rule | PMID
phosphopantothenate-cysteine ligase | (R)-4'-phosphopantothenate + L-cysteine + CTP → H+ + (R)-4'-phosphopantothenoyl-L-cysteine + diphosphate + CMP | cytosol | - | c4463 | -
N-[(R)-4'-Phosphopantothenoyl]-L-cysteine carboxy-lyase | H+ + (R)-4'-phosphopantothenoyl-L-cysteine → 4'-phosphopantetheine + CO2 | cytosol | - | c4463 | -
Phosphopantetheine adenylyltransferase | H+ + 4'-phosphopantetheine + ATP → 3'-dephospho-CoA + diphosphate | cytosol | - | c4458 | -
Dephospho-CoA kinase | ATP + 3'-dephospho-CoA → H+ + coenzyme A + ADP | cytosol | - | c0123 | -

Subsystem: coenzyme A biosynthesis I (prokaryotic)